# Metabolic pathways - Metabacillus hrfriensis (part 3 of 5)
KEGG pathway mhrf01100
Organism: Metabacillus hrfriensis (Prokaryotes > Bacteria > Bacilli > Metabacillus)
The steps and any description are KEGG's general ones. This genome's genes are matched to them by orthology.
Only part of this genome's gene assignments is listed here.

Heme biosynthesis, plants and bacteria, glutamate => heme (module M00121, partly present):
6. Hydroxymethylbilane <=> Uroporphyrinogen III. Reaction R03165.
7. Uroporphyrinogen III <=> Coproporphyrinogen III. Uroporphyrinogen III <=> Coproporphyrinogen III + 4 CO2 (R03197, EC 4.1.1.37). Catalysed by uroporphyrinogen decarboxylase: hemE (QLQ22_05135).
8. Coproporphyrinogen III <=> Protoporphyrinogen IX. Reaction R03220 or R06895.
9. Protoporphyrinogen IX <=> Protoporphyrin. Protoporphyrinogen IX + 3 Oxygen <=> Protoporphyrin + 3 Hydrogen peroxide (R03222, EC 1.3.3.4). Catalysed by protoporphyrinogen/coproporphyrinogen III oxidase: hemY (QLQ22_05145).
10. Protoporphyrin <=> Heme. Protoporphyrin + Fe2+ <=> Heme + 2 H+ (R00310, EC 4.98.1.1). Catalysed by protoporphyrin/coproporphyrin ferrochelatase: hemH (QLQ22_05140).

Thiamine biosynthesis, prokaryotes, AIR (+ DXP/glycine) => TMP/TPP (module M00895, partly present):
1. Sulfur-carrier protein <=> Adenylyl-[sulfur-carrier protein]. Reaction R07459.
2. Adenylyl-[sulfur-carrier protein] <=> Thiocarboxy-[sulfur-carrier protein]. [Enzyme]-S-sulfanylcysteine + Adenylyl-[sulfur-carrier protein] + Reduced acceptor <=> AMP + Thiocarboxy-[sulfur-carrier protein] + [Enzyme]-cysteine + Acceptor (R07461, EC 2.8.1.4). Catalysed by tRNA uracil 4-sulfurtransferase: thiI (QLQ22_19385).
3. New starting compound: Glycine <=> Iminoglycine. Glycine + Oxygen <=> Iminoglycine + Hydrogen peroxide (R07463, EC 1.4.3.19). Catalysed by glycine oxidase: thiO (QLQ22_06125).
4. 1-Deoxy-D-xylulose 5-phosphate + Iminoglycine + Thiocarboxy-[sulfur-carrier protein] <=> 2-[(2R,5Z)-2-Carboxy-4-methylthiazol-5(2H)-ylidene]ethyl phosphate. Reaction R10247.
5. 2-[(2R,5Z)-2-Carboxy-4-methylthiazol-5(2H)-ylidene]ethyl phosphate <=> 2-(2-Carboxy-4-methylthiazol-5-yl)ethyl phosphate (R09977, EC 5.3.99.10). Catalysed by thiazole tautomerase (transcriptional regulator TenI): tenI (QLQ22_06120).
6. New starting compound: Aminoimidazole ribotide <=> 4-Amino-2-methyl-5-(phosphooxymethyl)pyrimidine. Aminoimidazole ribotide + S-Adenosyl-L-methionine <=> 4-Amino-2-methyl-5-(phosphooxymethyl)pyrimidine + 5'-Deoxyadenosine + L-Methionine + Formate + CO (R03472, EC 4.1.99.17). Catalysed by phosphomethylpyrimidine synthase: thiC (QLQ22_22345).
7. 4-Amino-2-methyl-5-(phosphooxymethyl)pyrimidine <=> 4-Amino-5-hydroxymethyl-2-methylpyrimidine diphosphate. Reaction R04509 (thiD), as in step 3 of module M00899.
8. 4-Amino-5-hydroxymethyl-2-methylpyrimidine diphosphate + 2-(2-Carboxy-4-methylthiazol-5-yl)ethyl phosphate <=> Thiamin monophosphate. 4-Amino-5-hydroxymethyl-2-methylpyrimidine diphosphate + 2-(2-Carboxy-4-methylthiazol-5-yl)ethyl phosphate <=> Thiamin monophosphate + Diphosphate + CO2 (R10712, EC 2.5.1.3). Catalysed by thiamine-phosphate pyrophosphorylase: thiE.
9. Thiamin monophosphate <=> Thiamin diphosphate. ATP + Thiamin monophosphate <=> ADP + Thiamin diphosphate (R00617, EC 2.7.4.16). Catalysed by thiamine-monophosphate kinase: thiL (QLQ22_01500).

Methionine biosynthesis, aspartate => homoserine => methionine (module M00017, partly present):
1. L-Aspartate <=> 4-Phospho-L-aspartate. Reaction R00480.
2. 4-Phospho-L-aspartate <=> L-Aspartate 4-semialdehyde. Reaction R02291 (asd), as in step 2 of module M00525.
3. L-Aspartate 4-semialdehyde <=> L-Homoserine. Reaction R01773 or R01775.
4. L-Homoserine <=> O-Succinyl-L-homoserine. Succinyl-CoA + L-Homoserine <=> CoA + O-Succinyl-L-homoserine (R01777, EC 2.3.1.46). Catalysed by homoserine O-succinyltransferase/O-acetyltransferase: metA (QLQ22_16095).
5. O-Succinyl-L-homoserine <=> L-Cystathionine. Reaction R03260.
6. From the product of step 3: L-Homoserine <=> O-Phospho-L-homoserine. ATP + L-Homoserine <=> ADP + O-Phospho-L-homoserine (R01771, EC 2.7.1.39). Catalysed by homoserine kinase: thrB (QLQ22_21635).
7. O-Phospho-L-homoserine <=> L-Cystathionine. Reaction R13363.
8. L-Cystathionine <=> L-Homocysteine. L-Cystathionine + H2O <=> L-Homocysteine + Ammonia + Pyruvate (R01286, EC 4.4.1.13). Catalysed by cysteine-S-conjugate beta-lyase: metC (QLQ22_06325); cysteine-S-conjugate beta-lyase: QLQ22_21175.
9. L-Homocysteine <=> L-Methionine. 5-Methyltetrahydrofolate + L-Homocysteine <=> Tetrahydrofolate + L-Methionine (R00946, EC 2.1.1.13). Catalysed by 5-methyltetrahydrofolate--homocysteine methyltransferase: metH (QLQ22_05760). Alternatively: 5-Methyltetrahydropteroyltri-L-glutamate + L-Homocysteine <=> Tetrahydropteroyltri-L-glutamate + L-Methionine (R04405, EC 2.1.1.14). Catalysed by 5-methyltetrahydropteroyltriglutamate--homocysteine methyltransferase: metE (QLQ22_13635).

Heme biosynthesis, bacteria, glutamyl-tRNA => coproporphyrin III => heme (module M00926, partly present):
1. L-Glutamyl-tRNA(Glu) <=> (S)-4-Amino-5-oxopentanoate. Reaction R04109 (hemA), as in step 2 of module M00121.
2. (S)-4-Amino-5-oxopentanoate <=> 5-Aminolevulinate. Reaction R02272.
3. 5-Aminolevulinate <=> Porphobilinogen. Reaction R00036 (hemB), as in step 4 of module M00121.
4. Porphobilinogen <=> Hydroxymethylbilane. Reaction R00084 (hemC), as in step 5 of module M00121.
5. Hydroxymethylbilane <=> Uroporphyrinogen III. Reaction R03165.
6. Uroporphyrinogen III <=> Coproporphyrinogen III. Reaction R03197 (hemE), as in step 7 of module M00121.
7. Coproporphyrinogen III <=> Coproporphyrin III. Coproporphyrinogen III + 3 Oxygen <=> Coproporphyrin III + 3 Hydrogen peroxide (R04178, EC 1.3.3.15). Catalysed by protoporphyrinogen/coproporphyrinogen III oxidase: hemY.
8. Coproporphyrin III <=> Fe-coproporphyrin III. Fe-coproporphyrin III + 2 H+ <=> Coproporphyrin III + Fe2+ (R11329, EC 4.99.1.9). Catalysed by protoporphyrin/coproporphyrin ferrochelatase: hemH.
9. Fe-coproporphyrin III <=> Heme. Reaction R11522.

Methylcitrate cycle (module M00982, partly present):
1. Oxaloacetate + Propanoyl-CoA <=> 2-Methylcitrate. 2-Methylcitrate + CoA <=> Propanoyl-CoA + Oxaloacetate + H2O (R00931, EC 2.3.3.5). Catalysed by 2-methylcitrate synthase: citZ.
2. 2-Methylcitrate <=> 2-Methyl-trans-aconitate. Reaction R11263.
3. 2-Methyl-trans-aconitate <=> (Z)-But-2-ene-1,2,3-tricarboxylate. Reaction R11264.
4. (Z)-But-2-ene-1,2,3-tricarboxylate <=> (2S,3R)-3-Hydroxybutane-1,2,3-tricarboxylate. (2S,3R)-3-Hydroxybutane-1,2,3-tricarboxylate <=> (Z)-But-2-ene-1,2,3-tricarboxylate + H2O (R04425, EC 4.2.1.99). Catalysed by aconitate hydratase A / 2-methylisocitrate dehydratase: acnA.
5. (2S,3R)-3-Hydroxybutane-1,2,3-tricarboxylate <=> Succinate. (2S,3R)-3-Hydroxybutane-1,2,3-tricarboxylate <=> Pyruvate + Succinate (R00409, EC 4.1.3.30). Catalysed by isocitrate/methylisocitrate lyase: aceA (QLQ22_05255).
6. Succinate <=> Fumarate. Reaction R02164 (sdhA, sdhB, QLQ22_18890), as in step 8 of module M00009.
7. Fumarate <=> (S)-Malate. Reaction R01082 (fumC), as in step 9 of module M00009.
8. (S)-Malate <=> Oxaloacetate. Reaction R00342 (mdh), as in step 10 of module M00009.

NAD biosynthesis, tryptophan => quinolinate => NAD (module M00912, partly present):
1. L-Tryptophan <=> L-Formylkynurenine. L-Tryptophan + Oxygen <=> L-Formylkynurenine (R00678, EC 1.13.11.11). Catalysed by tryptophan 2,3-dioxygenase: kynA (QLQ22_08970).
2. L-Formylkynurenine <=> L-Kynurenine. L-Formylkynurenine + H2O <=> Formate + L-Kynurenine (R01959, EC 3.5.1.9). Catalysed by arylformamidase: kynB (QLQ22_21035).
3. L-Kynurenine <=> 3-Hydroxy-L-kynurenine. Reaction R01960.
4. 3-Hydroxy-L-kynurenine <=> 3-Hydroxyanthranilate. 3-Hydroxy-L-kynurenine + H2O <=> 3-Hydroxyanthranilate + L-Alanine (R02668, EC 3.7.1.3). Catalysed by kynureninase: kynU (QLQ22_21040).
5. 3-Hydroxyanthranilate <=> 2-Amino-3-carboxymuconate semialdehyde. Reaction R02665.
6. 2-Amino-3-carboxymuconate semialdehyde <=> Quinolinate. Quinolinate + H2O <=> 2-Amino-3-carboxymuconate semialdehyde (R04293). Non-enzymatic.
7. Quinolinate <=> Nicotinate D-ribonucleotide. Nicotinate D-ribonucleotide + Diphosphate + CO2 <=> Quinolinate + 5-Phospho-alpha-D-ribose 1-diphosphate (R03348, EC 2.4.2.19). Catalysed by nicotinate-nucleotide pyrophosphorylase (carboxylating): nadC (QLQ22_18565).
8. Nicotinate D-ribonucleotide <=> Deamino-NAD+. Reaction R03005.
9. Deamino-NAD+ <=> NAD+. ATP + Deamino-NAD+ + Ammonia <=> AMP + Diphosphate + NAD+ (R00189, EC 6.3.1.5). Catalysed by NAD+ synthase: nadE (QLQ22_02695).

Deoxyribonucleotide biosynthesis, ADP/GDP/CDP/UDP => dATP/dGTP/dCTP/dUTP (module M00053, partly present):
1. ADP <=> dADP. Reaction R02017.
2. dADP <=> dATP. ATP + dADP <=> ADP + dATP (R01137, EC 2.7.4.6). Catalysed by nucleoside-diphosphate kinase: ndk.
3. New starting compound: GDP <=> dGDP. Reaction R02019.
4. dGDP <=> dGTP. ATP + dGDP <=> ADP + dGTP (R01857, EC 2.7.4.6). Catalysed by nucleoside-diphosphate kinase: ndk.
5. New starting compound: CDP <=> dCDP. Reaction R02024.
6. dCDP <=> dCTP. ATP + dCDP <=> ADP + dCTP (R02326, EC 2.7.4.6). Catalysed by nucleoside-diphosphate kinase: ndk.
7. New starting compound: UDP <=> dUDP. Reaction R02018.
8. dUDP <=> dUTP. ATP + dUDP <=> ADP + dUTP (R02331, EC 2.7.4.6). Catalysed by nucleoside-diphosphate kinase: ndk.

NAD biosynthesis, aspartate => quinolinate => NAD (module M00115, partly present):
1. L-Aspartate <=> Iminoaspartate. L-Aspartate + Oxygen <=> Iminoaspartate + Hydrogen peroxide (R00481, EC 1.4.3.16). Catalysed by L-aspartate oxidase: nadB (QLQ22_18570).
2. Iminoaspartate <=> Quinolinate. Quinolinate + 2 H2O + Orthophosphate <=> Iminoaspartate + Glycerone phosphate (R04292, EC 2.5.1.72). Catalysed by quinolinate synthase: nadA (QLQ22_18560).
3. Quinolinate <=> Nicotinate D-ribonucleotide. Reaction R03348 (nadC), as in step 7 of module M00912.
4. Nicotinate D-ribonucleotide <=> Deamino-NAD+. Reaction R03005.
5. Deamino-NAD+ <=> NAD+. Reaction R00189 (nadE), as in step 9 of module M00912.

Glycine cleavage system (module M00621, partly present):
1. Glycine + Lipoylprotein <=> [Protein]-S8-aminomethyldihydrolipoyllysine + CO2 (R03425, EC 1.4.4.2). Catalysed by glycine cleavage system P protein (glycine dehydrogenase) subunit 1: gcvPA (QLQ22_17620).
2. [Protein]-S8-aminomethyldihydrolipoyllysine + Tetrahydrofolate <=> Dihydrolipoylprotein + 5,10-Methylenetetrahydrofolate + Ammonia (R04125, EC 2.1.2.10). Catalysed by glycine cleavage system T protein (aminomethyltransferase): gcvT (QLQ22_17625).
3. Dihydrolipoylprotein <=> Lipoylprotein. Dihydrolipoylprotein + NAD+ <=> Lipoylprotein + NADH + H+ (R03815, EC 1.8.1.4). Catalysed by dihydrolipoyl dehydrogenase: lpdA.
4. From the substrate of step 2: Glycine + Tetrahydrofolate <=> Ammonia + 5,10-Methylenetetrahydrofolate. Glycine + Tetrahydrofolate + NAD+ <=> 5,10-Methylenetetrahydrofolate + Ammonia + CO2 + NADH + H+ (R01221, EC 1.4.1.27). Catalysed by glycine cleavage system P protein (glycine dehydrogenase) subunit 1: gcvPA; dihydrolipoyl dehydrogenase: lpdA; glycine cleavage system T protein (aminomethyltransferase): gcvT; glycine cleavage system H protein: gcvH (QLQ22_21845).

Galacturonate degradation, bacteria, galacturonate => pyruvate + glyceraldehyde-3P (module M00631, partly present):
1. D-Galacturonate <=> D-Tagaturonate (R01983, EC 5.3.1.12). Catalysed by glucuronate isomerase: uxaC (QLQ22_07315).
2. D-Tagaturonate <=> D-Altronate. Reaction R02555.
3. D-Altronate <=> 2-Dehydro-3-deoxy-D-gluconate. D-Altronate <=> 2-Dehydro-3-deoxy-D-gluconate + H2O (R01540, EC 4.2.1.7). Catalysed by altronate dehydratase large subunit: QLQ22_23440.
4. 2-Dehydro-3-deoxy-D-gluconate <=> 2-Dehydro-3-deoxy-6-phospho-D-gluconate. ATP + 2-Dehydro-3-deoxy-D-gluconate <=> ADP + 2-Dehydro-3-deoxy-6-phospho-D-gluconate (R01541, EC 2.7.1.45). Catalysed by 2-dehydro-3-deoxygluconokinase: QLQ22_02250.
5. 2-Dehydro-3-deoxy-6-phospho-D-gluconate <=> Pyruvate + D-Glyceraldehyde 3-phosphate. 2-Dehydro-3-deoxy-6-phospho-D-gluconate <=> D-Glyceraldehyde 3-phosphate + Pyruvate (R05605, EC 4.1.2.14). Catalysed by 2-dehydro-3-deoxyphosphogluconate aldolase / (4S)-4-hydroxy-2-oxoglutarate aldolase: QLQ22_02255.

Phenylalanine biosynthesis, chorismate => phenylpyruvate => phenylalanine (module M00024, partly present):
1. Chorismate <=> Prephenate (R01715, EC 5.4.99.5). Catalysed by chorismate mutase: aroH (QLQ22_16630).
2. Prephenate <=> Phenylpyruvate. Prephenate <=> Phenylpyruvate + H2O + CO2 (R01373, EC 4.2.1.51). Catalysed by prephenate dehydratase: pheA (QLQ22_18585).
3. Phenylpyruvate <=> L-Phenylalanine. L-Phenylalanine + 2-Oxoglutarate <=> Phenylpyruvate + L-Glutamate (R00694, EC 2.6.1.9). Catalysed by histidinol-phosphate aminotransferase: hisC.

Urea cycle (module M00029, partly present):
1. Ammonia <=> Carbamoyl phosphate. Reaction R00149.
2. Carbamoyl phosphate + L-Ornithine <=> L-Citrulline. Carbamoyl phosphate + L-Ornithine <=> Orthophosphate + L-Citrulline (R01398, EC 2.1.3.3). Catalysed by ornithine carbamoyltransferase: argF (QLQ22_05865).
3. L-Citrulline + L-Aspartate <=> N-(L-Arginino)succinate. Reaction R01954.
4. N-(L-Arginino)succinate <=> L-Arginine + Fumarate. N-(L-Arginino)succinate <=> Fumarate + L-Arginine (R01086, EC 4.3.2.1). Catalysed by argininosuccinate lyase: argH (QLQ22_07050), argH (QLQ22_19295).
5. L-Arginine <=> L-Ornithine + Urea. L-Arginine + H2O <=> L-Ornithine + Urea (R00551, EC 3.5.3.1). Catalysed by arginase: rocF (QLQ22_01025).

Pyrimidine ribonucleotide biosynthesis, UMP => UDP/UTP,CDP/CTP (module M00052, partly present):
1. UMP <=> UDP. ATP + UMP <=> ADP + UDP (R00158, EC 2.7.4.22). Catalysed by uridylate kinase: pyrH (QLQ22_11170).
2. UDP <=> UTP. ATP + UDP <=> ADP + UTP (R00156, EC 2.7.4.6). Catalysed by nucleoside-diphosphate kinase: ndk.
3. UTP <=> CTP. Reaction R00571 or R00573.
4. CTP <=> CDP. ATP + CDP <=> ADP + CTP (R00570, EC 2.7.4.6). Catalysed by nucleoside-diphosphate kinase: ndk.

C1-unit interconversion, prokaryotes (module M00140, partly present):
1. Tetrahydrofolate <=> 5,10-Methylenetetrahydrofolate. 5,10-Methylenetetrahydrofolate + Glycine + H2O <=> Tetrahydrofolate + L-Serine (R00945, EC 2.1.2.1). Catalysed by glycine hydroxymethyltransferase: glyA (QLQ22_23985).
2. 5,10-Methylenetetrahydrofolate <=> 5,10-Methenyltetrahydrofolate. 5,10-Methylenetetrahydrofolate + NADP+ <=> 5,10-Methenyltetrahydrofolate + NADPH (R01220, EC 1.5.1.5). Catalysed by methylenetetrahydrofolate dehydrogenase (NADP+) / methenyltetrahydrofolate cyclohydrolase: folD (QLQ22_17485).
3. 5,10-Methenyltetrahydrofolate <=> 10-Formyltetrahydrofolate. 5,10-Methenyltetrahydrofolate + H2O <=> 10-Formyltetrahydrofolate + H+ (R01655, EC 3.5.4.9). Catalysed by methylenetetrahydrofolate dehydrogenase (NADP+) / methenyltetrahydrofolate cyclohydrolase: folD.
4. 10-Formyltetrahydrofolate <=> Tetrahydrofolate. Reaction R00943.

Biotin biosynthesis, pimeloyl-ACP/CoA => biotin (module M00123, partly present):
1. Pimeloyl-[acyl-carrier protein] <=> 8-Amino-7-oxononanoate. Reaction R10124.
2. New starting compound: Pimeloyl-CoA <=> 8-Amino-7-oxononanoate. Reaction R03210.
3. 8-Amino-7-oxononanoate <=> 7,8-Diaminononanoate. S-Adenosyl-L-methionine + 8-Amino-7-oxononanoate <=> S-Adenosyl-4-methylthio-2-oxobutanoate + 7,8-Diaminononanoate (R03231, EC 2.6.1.62). Catalysed by adenosylmethionine---8-amino-7-oxononanoate aminotransferase: bioA (QLQ22_18980).
4. 7,8-Diaminononanoate <=> Dethiobiotin. ATP + 7,8-Diaminononanoate + CO2 <=> ADP + Orthophosphate + Dethiobiotin (R03182, EC 6.3.3.3). Catalysed by dethiobiotin synthetase: bioD (QLQ22_18970).
5. Dethiobiotin <=> Biotin. Dethiobiotin + Sulfur donor + 2 S-Adenosyl-L-methionine + 2 e- + 2 H+ <=> Biotin + 2 L-Methionine + 2 5'-Deoxyadenosine (R01078, EC 2.8.1.6). Catalysed by biotin synthase: bioB (QLQ22_14725).

Isoleucine biosynthesis, pyruvate => 2-oxobutanoate (module M00535, partly present):
1. Pyruvate <=> (R)-2-Methylmalate. Reaction R07399.
2. (R)-2-Methylmalate <=> 2-Methylmaleate. (R)-2-Methylmalate <=> 2-Methylmaleate + H2O (R03896, EC 4.2.1.35). Catalysed by 3-isopropylmalate/(R)-2-methylmalate dehydratase large subunit: leuC; 3-isopropylmalate/(R)-2-methylmalate dehydratase small subunit: leuD.
3. 2-Methylmaleate <=> D-erythro-3-Methylmalate. 2-Methylmaleate + H2O <=> D-erythro-3-Methylmalate (R03898, EC 4.2.1.35). Catalysed by 3-isopropylmalate/(R)-2-methylmalate dehydratase large subunit: leuC; 3-isopropylmalate/(R)-2-methylmalate dehydratase small subunit: leuD.
4. D-erythro-3-Methylmalate <=> 2-Oxobutanoate. 2-Oxobutanoate + CO2 + NADH + H+ <=> D-erythro-3-Methylmalate + NAD+ (R00994, EC 1.1.1.85). Catalysed by 3-isopropylmalate dehydrogenase: leuB.

Propanoyl-CoA metabolism, propanoyl-CoA => succinyl-CoA (module M00741, partly present):
1. Propanoyl-CoA <=> (S)-Methylmalonyl-CoA. Reaction R01859.
2. (S)-Methylmalonyl-CoA <=> (R)-Methylmalonyl-CoA. (R)-Methylmalonyl-CoA <=> (S)-Methylmalonyl-CoA (R02765, EC 5.1.99.1). Catalysed by methylmalonyl-CoA/ethylmalonyl-CoA epimerase: mce (QLQ22_17315).
3. (R)-Methylmalonyl-CoA <=> Succinyl-CoA (R00833, EC 5.4.99.2). Catalysed by methylmalonyl-CoA mutase: scpA (QLQ22_17360).

Lipoic acid biosynthesis, plants and bacteria, octanoyl-ACP => dihydrolipoyl-E2/H (module M00881, partly present):
1. Octanoyl-[acp] <=> [Lipoyl-carrier protein E2]-N6-octanoyl-L-lysine. Reaction R12427.
2. [Lipoyl-carrier protein E2]-N6-octanoyl-L-lysine <=> Enzyme N6-(dihydrolipoyl)lysine. [Lipoyl-carrier protein E2]-N6-octanoyl-L-lysine + [Fe-S] cluster scaffold protein carrying a [4Fe-4S]2+ cluster + 2 S-Adenosyl-L-methionine + 2 Reduced [2Fe-2S] ferredoxin + 8 H+ <=> Enzyme N6-(dihydrolipoyl)lysine + [Fe-S] cluster scaffold protein + 2 Hydrogen sulfide + 4 Fe2+ + 2 L-Methionine + 2 5'-Deoxyadenosine + 2 Oxidized [2Fe-2S] ferredoxin (R12423, EC 2.8.1.8). Catalysed by lipoyl synthase: lipA (QLQ22_21700).
3. From the substrate of step 1: Octanoyl-[acp] <=> [Glycine cleavage system H]-N6-octanoyl-L-lysine. Reaction R12428.
4. [Glycine cleavage system H]-N6-octanoyl-L-lysine <=> Dihydrolipoylprotein. [Glycine cleavage system H]-N6-octanoyl-L-lysine + [Fe-S] cluster scaffold protein carrying a [4Fe-4S]2+ cluster + 2 S-Adenosyl-L-methionine + 2 Reduced [2Fe-2S] ferredoxin + 8 H+ <=> Dihydrolipoylprotein + [Fe-S] cluster scaffold protein + 2 Hydrogen sulfide + 4 Fe2+ + 2 L-Methionine + 2 5'-Deoxyadenosine + 2 Oxidized [2Fe-2S] ferredoxin (R12424, EC 2.8.1.8). Catalysed by lipoyl synthase: lipA.

Guanine ribonucleotide degradation, GMP => Urate (module M00959, partly present):
1. GMP <=> Guanosine. GMP + H2O <=> Guanosine + Orthophosphate (R01227, EC 3.1.3.5). Catalysed by 2',3'-cyclic-nucleotide 2'-phosphodiesterase / 3'-nucleotidase / 5'-nucleotidase: QLQ22_03235.
2. Guanosine <=> Guanine. Guanosine + Orthophosphate <=> Guanine + alpha-D-Ribose 1-phosphate (R02147, EC 2.4.2.1). Catalysed by purine-nucleoside phosphorylase: QLQ22_17065; purine-nucleoside phosphorylase: deoD (QLQ22_14250).
3. Guanine <=> Xanthine. Reaction R01676.
4. Xanthine <=> Urate. Reaction R02103 or R02107.

Further reactions:
3-Oxohexanoyl-CoA <=> Butanoyl-CoA + Acetyl-CoA. Acetyl-CoA + Butanoyl-CoA <=> CoA + 3-Oxohexanoyl-CoA (R01177, EC 2.3.1.9). Catalysed by acetyl-CoA C-acetyltransferase: QLQ22_10085.
Acetoacetyl-CoA <=> Acetyl-CoA. 2 Acetyl-CoA <=> CoA + Acetoacetyl-CoA (R00238, EC 2.3.1.9). Catalysed by acetyl-CoA C-acetyltransferase: QLQ22_10085.
Acetyl-CoA <=> Malonyl-CoA. ATP + Acetyl-CoA + HCO3- <=> ADP + Orthophosphate + Malonyl-CoA (R00742, EC 6.4.1.2). Catalysed by acetyl-CoA carboxylase, biotin carboxylase subunit: accC (QLQ22_17500); acetyl-CoA carboxylase carboxyl transferase subunit beta: accD (QLQ22_19175).
trans,trans-Farnesyl diphosphate <=> Presqualene diphosphate. 2 trans,trans-Farnesyl diphosphate <=> Diphosphate + Presqualene diphosphate (R00702, EC 2.5.1.21). Catalysed by farnesyl-diphosphate farnesyltransferase: QLQ22_15775.
Presqualene diphosphate <=> Squalene. Presqualene diphosphate + NADPH + H+ <=> Diphosphate + Squalene + NADP+ (R02872, EC 2.5.1.21). Catalysed by farnesyl-diphosphate farnesyltransferase: QLQ22_15775.
Malonyl-CoA + Acyl-carrier protein <=> Malonyl-[acyl-carrier protein]. Malonyl-CoA + Acyl-carrier protein <=> CoA + Malonyl-[acyl-carrier protein] (R01626, EC 2.3.1.39). Catalysed by [acyl-carrier-protein] S-malonyltransferase: fabD (QLQ22_10860).
(2S)-Ethylmalonyl-CoA <=> (2R)-Ethylmalonyl-CoA (R09979, EC 5.1.99.1). Catalysed by methylmalonyl-CoA/ethylmalonyl-CoA epimerase: mce.
Uroporphyrinogen III <=> Precorrin 2. 2 S-Adenosyl-L-methionine + Uroporphyrinogen III <=> 2 S-Adenosyl-L-homocysteine + Precorrin 2 (R03194, EC 2.1.1.107). Catalysed by uroporphyrin-III C-methyltransferase: cobA (QLQ22_03380), cobA (QLQ22_10715), cobA (QLQ22_13780).
Cobalt-sirohydrochlorin <=> Cobalt-factor III. Cobalt-sirohydrochlorin + S-Adenosyl-L-methionine <=> Cobalt-factor III + S-Adenosyl-L-homocysteine (R05808, EC 2.1.1.151). Catalysed by precorrin-2/cobalt-factor-2 C20-methyltransferase: cobI (QLQ22_13800).
Cobalt-precorrin 4 <=> Cobalt-precorrin 5A. Cobalt-precorrin 4 + S-Adenosyl-L-methionine <=> Cobalt-precorrin 5A + S-Adenosyl-L-homocysteine (R05810, EC 2.1.1.271). Catalysed by precorrin-4/cobalt-precorrin-4 C11-methyltransferase: cobM (QLQ22_13795).
Cobalt-precorrin 5A <=> Cobalt-precorrin 5B. Cobalt-precorrin 5A + H2O <=> Cobalt-precorrin 5B + Acetaldehyde (R07772, EC 3.7.1.12). Catalysed by cobalt-precorrin 5A hydrolase: QLQ22_13790.
Cobalt-precorrin 6 <=> Cobalt-dihydro-precorrin 6. Cobalt-precorrin 6 + NADH + H+ <=> Cobalt-dihydro-precorrin 6 + NAD+ (R05812, EC 1.3.1.106). Catalysed by precorrin-6A/cobalt-precorrin-6A reductase: cobK (QLQ22_13820).
Cobalt-dihydro-precorrin 6 <=> Cobalt-precorrin 7. Cobalt-dihydro-precorrin 6 + S-Adenosyl-L-methionine <=> Cobalt-precorrin 7 + S-Adenosyl-L-homocysteine + CO2 (R07774, EC 2.1.1.196). Catalysed by precorrin-6B C5,15-methyltransferase / cobalt-precorrin-6B C5,C15-methyltransferase: cbiE (QLQ22_13805).
Cobalt-precorrin 7 <=> Cobalt-precorrin 8. Cobalt-precorrin 7 + S-Adenosyl-L-methionine <=> Cobalt-precorrin 8 + S-Adenosyl-L-homocysteine (R07775, EC 2.1.1.289). Catalysed by precorrin-6B C5,15-methyltransferase / cobalt-precorrin-6B C5,C15-methyltransferase: cbiE.
Isochorismate <=> 2-Succinyl-5-enolpyruvyl-6-hydroxy-3-cyclohexene-1-carboxylate. Isochorismate + 2-Oxoglutarate <=> 2-Succinyl-5-enolpyruvyl-6-hydroxy-3-cyclohexene-1-carboxylate + CO2 (R08165, EC 2.2.1.9). Catalysed by 2-succinyl-5-enolpyruvyl-6-hydroxy-3-cyclohexene-1-carboxylate synthase: menD (QLQ22_20090).
2-Succinyl-5-enolpyruvyl-6-hydroxy-3-cyclohexene-1-carboxylate <=> (1R,6R)-6-Hydroxy-2-succinylcyclohexa-2,4-diene-1-carboxylate. 2-Succinyl-5-enolpyruvyl-6-hydroxy-3-cyclohexene-1-carboxylate <=> (1R,6R)-6-Hydroxy-2-succinylcyclohexa-2,4-diene-1-carboxylate + Pyruvate (R08166, EC 4.2.99.20). Catalysed by 2-succinyl-6-hydroxy-2,4-cyclohexadiene-1-carboxylate synthase: menH (QLQ22_20085).
(1R,6R)-6-Hydroxy-2-succinylcyclohexa-2,4-diene-1-carboxylate <=> 2-Succinylbenzoate. 2-Succinylbenzoate + H2O <=> (1R,6R)-6-Hydroxy-2-succinylcyclohexa-2,4-diene-1-carboxylate (R04031, EC 4.2.1.113). Catalysed by o-succinylbenzoate synthase: menC (QLQ22_20070), menC (QLQ22_20630).
2-Succinylbenzoyl-CoA <=> 1,4-Dihydroxy-2-naphthoyl-CoA. 2-Succinylbenzoyl-CoA <=> 1,4-Dihydroxy-2-naphthoyl-CoA + H2O (R07263, EC 4.1.3.36). Catalysed by naphthoate synthase: menB (QLQ22_20080).
Precorrin 2 <=> Precorrin 3A. S-Adenosyl-L-methionine + Precorrin 2 <=> S-Adenosyl-L-homocysteine + Precorrin 3A + H+ (R03948, EC 2.1.1.130). Catalysed by precorrin-2/cobalt-factor-2 C20-methyltransferase: cobI.
Precorrin 4 <=> Precorrin 5. S-Adenosyl-L-methionine + Precorrin 4 <=> S-Adenosyl-L-homocysteine + Precorrin 5 (R05181, EC 2.1.1.133). Catalysed by precorrin-4/cobalt-precorrin-4 C11-methyltransferase: cobM.
Precorrin 6X <=> Precorrin 6Y. Precorrin 6Y + NADP+ <=> Precorrin 6X + NADPH + H+ (R05150, EC 1.3.1.54). Catalysed by precorrin-6A/cobalt-precorrin-6A reductase: cobK.
Precorrin 6Y <=> Precorrin 8X. 2 S-Adenosyl-L-methionine + Precorrin 6Y <=> 2 S-Adenosyl-L-homocysteine + Precorrin 8X + CO2 (R05149, EC 2.1.1.132). Catalysed by precorrin-6B C5,15-methyltransferase / cobalt-precorrin-6B C5,C15-methyltransferase: cbiE.
2,5-Diamino-6-(5-phospho-D-ribosylamino)pyrimidin-4(3H)-one <=> 5-Amino-6-(5'-phosphoribosylamino)uracil. 2,5-Diamino-6-(5-phospho-D-ribosylamino)pyrimidin-4(3H)-one + H2O <=> 5-Amino-6-(5'-phosphoribosylamino)uracil + Ammonia (R03459, EC 3.5.4.26). Catalysed by diaminohydroxyphosphoribosylaminopyrimidine deaminase / 5-amino-6-(5-phosphoribosylamino)uracil reductase: ribD (QLQ22_16985).
5-Amino-6-(5'-phosphoribosylamino)uracil <=> 5-Amino-6-(5'-phospho-D-ribitylamino)uracil. 5-Amino-6-(5'-phospho-D-ribitylamino)uracil + NADP+ <=> 5-Amino-6-(5'-phosphoribosylamino)uracil + NADPH + H+ (R03458, EC 1.1.1.193). Catalysed by diaminohydroxyphosphoribosylaminopyrimidine deaminase / 5-amino-6-(5-phosphoribosylamino)uracil reductase: ribD.
5-Amino-6-(1-D-ribitylamino)uracil + L-3,4-Dihydroxybutan-2-one 4-phosphate <=> 6,7-Dimethyl-8-(D-ribityl)lumazine. 5-Amino-6-(1-D-ribitylamino)uracil + L-3,4-Dihydroxybutan-2-one 4-phosphate <=> 6,7-Dimethyl-8-(D-ribityl)lumazine + 2 H2O + Orthophosphate (R04457, EC 2.5.1.78). Catalysed by 6,7-dimethyl-8-ribityllumazine synthase: ribE (QLQ22_16970).
6,7-Dimethyl-8-(D-ribityl)lumazine <=> Riboflavin. 2 6,7-Dimethyl-8-(D-ribityl)lumazine <=> Riboflavin + 5-Amino-6-(1-D-ribitylamino)uracil (R00066, EC 2.5.1.9). Catalysed by riboflavin synthase: ribE (QLQ22_16980).
L-Leucine <=> 4-Methyl-2-oxopentanoate. L-Leucine + 2-Oxoglutarate <=> 4-Methyl-2-oxopentanoate + L-Glutamate (R01090, EC 2.6.1.42). Catalysed by branched-chain amino acid aminotransferase: ilvE.
4-Methyl-2-oxopentanoate + Thiamin diphosphate <=> 3-Methyl-1-hydroxybutyl-ThPP + CO2 (R07601, EC 1.2.4.4). Catalysed by 2-oxoisovalerate dehydrogenase E1 component subunit alpha: QLQ22_17385.
3-Methyl-1-hydroxybutyl-ThPP + Enzyme N6-(lipoyl)lysine <=> [Dihydrolipoyllysine-residue (2-methylpropanoyl)transferase] S-(3-methylbutanoyl)dihydrolipoyllysine + Thiamin diphosphate (R07602, EC 1.2.4.4). Catalysed by 2-oxoisovalerate dehydrogenase E1 component subunit alpha: QLQ22_17385.
D-Fructose 6-phosphate <=> D-Mannose 6-phosphate. D-Mannose 6-phosphate <=> D-Fructose 6-phosphate (R00772, EC 5.3.1.8). Catalysed by mannose-6-phosphate isomerase: manA (QLQ22_08265).
N-Acetyl-L-glutamate <=> N-Acetyl-L-glutamate 5-phosphate. ATP + N-Acetyl-L-glutamate <=> ADP + N-Acetyl-L-glutamate 5-phosphate (R02649, EC 2.7.2.8). Catalysed by acetylglutamate kinase: argB (QLQ22_05845).
N-Acetyl-L-glutamate 5-phosphate <=> N-Acetyl-L-glutamate 5-semialdehyde. N-Acetyl-L-glutamate 5-semialdehyde + Orthophosphate + NADP+ <=> N-Acetyl-L-glutamate 5-phosphate + NADPH + H+ (R03443, EC 1.2.1.38). Catalysed by N-acetyl-gamma-glutamyl-phosphate reductase: argC (QLQ22_05835).
Anthraniloyl-CoA <=> 2-Methylquinolin-4-ol. Anthraniloyl-CoA + 2 Malonyl-CoA <=> 2-Methylquinolin-4-ol + 3 CO2 + 3 CoA (R12049, EC 2.3.1.-). Catalysed by acyl carrier protein: acpP (QLQ22_10870).
Indoleglycerol phosphate <=> Indole. Indoleglycerol phosphate <=> Indole + D-Glyceraldehyde 3-phosphate (R02340, EC 4.2.1.20). Catalysed by tryptophan synthase alpha chain: trpA (QLQ22_16600).
Pantetheine 4'-phosphate <=> Dephospho-CoA. ATP + Pantetheine 4'-phosphate <=> Diphosphate + Dephospho-CoA (R03035, EC 2.7.7.3). Catalysed by pantetheine-phosphate adenylyltransferase: coaD (QLQ22_10390).
Acetyl phosphate <=> Acetyl-CoA. Acetyl-CoA + Orthophosphate <=> CoA + Acetyl phosphate (R00230, EC 2.3.1.8). Catalysed by phosphate acetyltransferase: pta (QLQ22_24275).
Acetate <=> Acetyl-CoA. ATP + Acetate + CoA <=> AMP + Diphosphate + Acetyl-CoA (R00235, EC 6.2.1.1). Catalysed by acetyl-CoA synthetase: QLQ22_19370, acsA (QLQ22_19520).
2-Oxo-3-hydroxy-4-phosphobutanoate <=> O-Phospho-4-hydroxy-L-threonine. O-Phospho-4-hydroxy-L-threonine + 2-Oxoglutarate <=> 2-Oxo-3-hydroxy-4-phosphobutanoate + L-Glutamate (R05085, EC 2.6.1.52). Catalysed by phosphoserine aminotransferase: serC (QLQ22_05080).
D-Galactonate <=> 2-Dehydro-3-deoxy-D-galactonate. D-Galactonate <=> 2-Dehydro-3-deoxy-D-galactonate + H2O (R03033, EC 4.2.1.6). Catalysed by galactonate dehydratase: dgoD (QLQ22_02260).
IMP <=> Inosine. IMP + H2O <=> Inosine + Orthophosphate (R01126, EC 3.1.3.5). Catalysed by 2',3'-cyclic-nucleotide 2'-phosphodiesterase / 3'-nucleotidase / 5'-nucleotidase: QLQ22_03235.
AMP <=> Adenosine. AMP + H2O <=> Adenosine + Orthophosphate (R00183, EC 3.1.3.5). Catalysed by 2',3'-cyclic-nucleotide 2'-phosphodiesterase / 3'-nucleotidase / 5'-nucleotidase: QLQ22_03235.
Inosine <=> Hypoxanthine. Inosine + Orthophosphate <=> Hypoxanthine + alpha-D-Ribose 1-phosphate (R01863, EC 2.4.2.1). Catalysed by purine-nucleoside phosphorylase: QLQ22_17065; purine-nucleoside phosphorylase: deoD.
Thiamin monophosphate <=> Thiamine. Thiamin monophosphate + H2O <=> Thiamine + Orthophosphate (R02135, EC 3.1.3.1, 3.1.3.100). Catalysed by alkaline phosphatase: QLQ22_14795; ribosome biogenesis GTPase / thiamine phosphate phosphatase: rsgA (QLQ22_05900), rsgA (QLQ22_10800).
2-trans,6-trans-Farnesal <=> Farnesoic acid. 2-trans,6-trans-Farnesal + NAD+ + H2O <=> Farnesoic acid + NADH + H+ (R08146, EC 1.2.1.3). Catalysed by aldehyde dehydrogenase (NAD+): QLQ22_01205.
